ethylbenzene degradation (anaerobic) in an organism or community that the file does not name
Subsystem of agita_genomic (mishakula-group/Dechloromonas_agitata_GSM), a genome-scale metabolic model of an organism or community that the file does not name. It holds 19 reactions and 1 gene.

reaction | equation | compartment | EC | gene rule | PMID
3OXCOAT: Succinyl-CoA:acetyl-CoA C-acyltransferase | CoA-c0 + 3-Oxoadipyl-CoA-c0 -> Acetyl-CoA-c0 + Succinyl-CoA-c0 | cytosol | 2.3.1.16 | NZ_KI912532_1_2268105_2269373 | -
ACACT10m: acetyl-CoA:propanoyl-CoA 2-C-acetyltransferase | Acetyl-CoA-c0 + Propionyl-CoA-c0 <-> CoA-c0 + 2-Methylacetoacetyl-CoA-c0 | cytosol | 2.3.1.16 | NZ_KI912532_1_2268105_2269373 | -
ACACT2: butanoyl-CoA:acetyl-CoA C-butanoyltransferase | Acetyl-CoA-c0 + Butyryl-CoA-c0 <-> CoA-c0 + 3-Oxohexanoyl-CoA-c0 | cytosol | 2.3.1.16 | NZ_KI912532_1_2268105_2269373 | -
ACACT4m: Octanoyl-CoA:acetyl-CoA C-acyltransferase | Acetyl-CoA-c0 + Octanoyl-CoA-c0 <-> CoA-c0 + 3-Oxodecanoyl-CoA-c0 | cytosol | 2.3.1.16 | NZ_KI912532_1_2268105_2269373 | -
ACACT7m: myristoyl-CoA:acetylCoA C-myristoyltransferase | Acetyl-CoA-c0 + Myristoyl-CoA-c0 <-> CoA-c0 + 3-Oxopalmitoyl-CoA-c0 | cytosol | 2.3.1.16 | NZ_KI912532_1_2268105_2269373 | -
ACACT5r_1: Decanoyl-CoA:acetyl-CoA C-acyltransferase | Acetyl-CoA-c0 + Decanoyl-CoA-c0 <-> CoA-c0 + 3-Oxododecanoyl-CoA-c0 | cytosol | 2.3.1.16 | NZ_KI912532_1_2268105_2269373 | -
rxn03248_c0: Hexanoyl-CoA:acetyl-CoA C-acyltransferase | Acetyl-CoA-c0 + Hexanoyl-CoA <-> CoA-c0 + 3-Oxooctanoyl-CoA-c0 | cytosol | 2.3.1.16 | NZ_KI912532_1_2268105_2269373 | -
rxn03288_c0: acetyl-CoA C-acyltransferase, putative / 3-ketoacyl-CoA thiolase, putative | CoA-c0 + 3alpha,7alpha-Dihydroxy-5beta-24-oxocholestanoyl-CoA -> Propionyl-CoA-c0 + Chenodeoxyglycocholoyl-CoA | cytosol | 2.3.1.16 | NZ_KI912532_1_2268105_2269373 | -
rxn03796_c0: rxn03796 | CoA-c0 + Benzoyl acetyl-CoA <-> H+-c0 + Acetyl-CoA-c0 + Benzoyl-CoA-c0 | cytosol | 2.3.1.16 | NZ_KI912532_1_2268105_2269373 | -
KATp: Acyl-CoA:acetyl-CoA C-acyltransferase | Acetyl-CoA-c0 + Acyl-CoA-c0 <-> CoA-c0 + 3-Oxoacyl-CoA-c0 | cytosol | 2.3.1.16 | NZ_KI912532_1_2268105_2269373 | -
ACACT6m: Lauroyl-CoA:acetyl-CoA C-acyltransferase | Acetyl-CoA-c0 + Lauroyl-CoA-c0 <-> CoA-c0 + 3-Oxotetradecanoyl-CoA-c0 | cytosol | 2.3.1.16 | NZ_KI912532_1_2268105_2269373 | -
rxn07681_c0: rxn07681 | Acetyl-CoA-c0 + OPC6-CoA <-> CoA-c0 + 3-Oxo-OPC8-CoA | cytosol | 2.3.1.16 | NZ_KI912532_1_2268105_2269373 | -
rxn07685_c0: rxn07685 | Acetyl-CoA-c0 + OPC4-CoA <-> CoA-c0 + 3-Oxo-OPC6-CoA | cytosol | 2.3.1.16 | NZ_KI912532_1_2268105_2269373 | -
rxn07689_c0: rxn07689 | Acetyl-CoA-c0 + (+)-7-Isojasmonic acid CoA <-> CoA-c0 + 3-Oxo-OPC4-CoA | cytosol | 2.3.1.16 | NZ_KI912532_1_2268105_2269373 | -
rxn07727_c0: rxn07727 | Acetyl-CoA-c0 + (4Z,7Z,10Z,13Z,16Z,19Z)-Docosahexaenoyl-CoA <-> CoA-c0 + (6Z,9Z,12Z,15Z,18Z,21Z)-3-Oxotetracosahexa-6,9,12,15,18,21-enoyl-CoA | cytosol | 2.3.1.16 | NZ_KI912532_1_2268105_2269373 | -
rxn07743_c0: rxn07743 | Acetyl-CoA-c0 + (4Z,7Z,10Z,13Z,16Z)-Docosapentaenoyl-CoA <-> CoA-c0 + (6Z,9Z,12Z,15Z,18Z)-3-Oxotetracosapenta-6,9,12,15,18-enoyl-CoA | cytosol | 2.3.1.16 | NZ_KI912532_1_2268105_2269373 | -
rxn07880_c0: 7-methyl-3-oxo-6-octenoyl-CoA:acetyl-CoA C-acyltransferase | CoA-c0 + 7-Methyl-3-oxo-6-octenoyl-CoA <-> Acetyl-CoA-c0 + 5-Methylhex-4-enoyl-CoA | cytosol | 2.3.1.16 | NZ_KI912532_1_2268105_2269373 | -
rxn07884_c0: 3-methylcrotonyl-CoA:acetyl-CoA C-acyltransferase | CoA-c0 + 5-Methyl-3-oxo-4-hexenoyl-CoA <-> H+-c0 + Acetyl-CoA-c0 + Dimethylacryloyl-CoA-c0 | cytosol | 2.3.1.16 | NZ_KI912532_1_2268105_2269373 | -
rxn08767_c0: 3-ketoacyl-CoA thiolase | CoA-c0 + 3-Oxostearoyl-CoA-c0 -> H+-c0 + Acetyl-CoA-c0 + Palmitoyl-CoA-c0 | cytosol | 2.3.1.16 | NZ_KI912532_1_2268105_2269373 | -